One subsystem of Path2Models BMID000000140600, a genome-scale metabolic model of Hydrogenobaculum sp. (strain Y04AAS1): 30 reactions and 30 genes.
The model assigns no subsystems; reactions are grouped by the KEGG pathway of their KEGG reaction, so a group may be only a fragment of its pathway. Arrows are two-way because the pipeline did not curate directions.

- ATP + L-aspartate(1-) ⇌ 4-phosphonato-L-aspartic acid(2-) + ADP in the intracellular. ATP:L-aspartate 4-phosphotransferase (EC 2.7.2.4), encoded by HY04AAS1_0787 or MetaCyc_GH30_814_MONOMER.
- H(+) + 4-phosphonato-L-aspartic acid(2-) + NADPH ⇌ L-aspartate 4-semialdehyde + NADP(+) + phosphate in the intracellular. L-Aspartate-4-semialdehyde:NADP+ oxidoreductase (phosphorylating) (EC 1.2.1.11), encoded by HY04AAS1_0410 or MetaCyc_GH30_426_MONOMER.
- H(+) + NADH(2-) + L-aspartate 4-semialdehyde ⇌ L-homoserine zwitterion + NAD(+) in the intracellular. L-Homoserine:NAD+ oxidoreductase (EC 1.1.1.3), encoded by HY04AAS1_1413.
- H(+) + L-aspartate 4-semialdehyde + NADPH ⇌ L-homoserine zwitterion + NADP(+) in the intracellular. L-homoserine:NADP+ oxidoreductase (EC 1.1.1.3), encoded by HY04AAS1_1413 or MetaCyc_GH30_1460_MONOMER.
- H2O + 5-(methylsulfanyl)-2,3-dioxopentyl phosphate(2-) ⇌ S-methyl-5-thio-D-ribulose 1-phosphate(2-) in the intracellular. S-methyl-5-thio-D-ribulose-1-phosphate hydro-lyase (EC 4.2.1.109), encoded by HY04AAS1_1514 or MetaCyc_GH30_1567_MONOMER.
- S-methyl-5-thio-alpha-D-ribose 1-phosphate(2-) ⇌ S-methyl-5-thio-D-ribulose 1-phosphate(2-) in the intracellular. 5-Methylthio-5-deoxy-D-ribose-1-phosphate ketol-isomerase (EC 5.3.1.23), encoded by HY04AAS1_0595 or MetaCyc_GH30_613_MONOMER.
- adenine + S-methyl-5-thio-alpha-D-ribose 1-phosphate(2-) ⇌ 5'-S-methyl-5'-thioadenosine + phosphate in the intracellular. S-methyl-5'-thioadenosine:phosphate S-methyl-5-thio-alpha-D-ribosyl-transferase (EC 2.4.2.28), encoded by HY04AAS1_0134.
- H(+) + spermidine(3+) + 5'-S-methyl-5'-thioadenosine ⇌ putrescine + S-adenosylmethioninaminium in the intracellular. S-adenosylmethioninamine:putrescine 3-aminopropyltransferase (EC 2.5.1.16), encoded by HY04AAS1_0886 or MetaCyc_GH30_920_MONOMER.
- H(+) + S-adenosyl-L-methionine ⇌ CO(2) + S-adenosylmethioninaminium in the intracellular. S-adenosyl-L-methionine carboxy-lyase [(5-deoxy-5-adenosyl)(3-aminopropyl)methylsulfonium-forming] (EC 4.1.1.50), encoded by HY04AAS1_0079 or MetaCyc_GH30_84_MONOMER.
- H(+) + 5'-S-methyl-5'-thioadenosine + spermine(4+) ⇌ spermidine(3+) + S-adenosylmethioninaminium in the intracellular. S-adenosylmethioninamine:spermidine 3-aminopropyltransferase (EC 2.5.1.16, 2.5.1.22), encoded by HY04AAS1_0886.
- H2O + 5-(methylsulfanyl)-2,3-dioxopentyl phosphate(2-) ⇌ H(+) + 1,2-dihydroxy-3-keto-5-methylthiopentene + phosphate in the intracellular. 2-hydroxy-5-(methylthio)-3-oxopent-1-enyl phosphate phosphohydrolase (EC 3.1.3.77, 3.1.3.87), encoded by HY04AAS1_1512 or MetaCyc_GH30_37_MONOMER or MetaCyc_GH30_1565_MONOMER.
- H(+) + 4-methylthio-2-oxobutanoate + formate ⇌ dioxygen + 1,2-dihydroxy-3-keto-5-methylthiopentene in the intracellular. 1,2-dihydroxy-5-(methylthio)pent-1-en-3-one:oxygen oxidoreductase (formate-forming) (EC 1.13.11.54), encoded by HY04AAS1_1513.
- H(+) + dioxygen + 1,2-dihydroxy-3-keto-5-methylthiopentene ⇌ H(+) + 3-(methylthio)propionate + carbon monoxide(1+) + formate in the intracellular. 1,2-dihydroxy-5-(methylthio)pent-1-en-3-one:oxygen oxidoreductase (formate- and CO-forming) (EC 1.13.11.53), encoded by HY04AAS1_1513.
- H(+) + S-sulfo-L-cysteine + acetate ⇌ trioxidosulfanidosulfate(1-) + O-acetyl-L-serine zwitterion in the intracellular. O3-Acetyl-L-serine acetate-lyase (adding hydrogen sulfide) (EC 2.5.1.47, 2.5.1.48), encoded by HY04AAS1_0231 or MetaCyc_GH30_243_MONOMER.
- acetate + L-cysteine zwitterion ⇌ O-acetyl-L-serine zwitterion + hydrogen sulfide in the intracellular. O3-acetyl-L-serine:hydrogen-sulfide 2-amino-2-carboxyethyltransferase (EC 2.5.1.47, 2.5.1.49, 2.5.1.65, 4.2.99.8), encoded by HY04AAS1_0231 or MetaCyc_GH30_243_MONOMER.
- CoA + O-acetyl-L-serine zwitterion ⇌ acetyl-CoA(4-) + L-serine in the intracellular. acetyl-CoA:L-serine O-acetyltransferase (EC 2.3.1.30), no gene assigned.
- H2O + L-cystathionine dizwitterion ⇌ homocysteine zwitterion + L-serine in the intracellular. L-serine hydro-lyase (adding homocysteine; L-cystathionine-forming) (EC 4.2.1.22), encoded by MetaCyc_GH30_243_MONOMER.
- homocysteine zwitterion + 5-methyltetrahydropteroyltri-L-glutamate(4-) ⇌ tetrahydropteroyltri-L-glutamate(4-) + L-methionine zwitterion in the intracellular. 5-Methyltetrahydropteroyltri-L-glutamate:L-homocysteine S-methyltransferase (EC 2.1.1.14), encoded by HY04AAS1_1502 or MetaCyc_GH30_1555_MONOMER.
- H2O + ATP + L-methionine zwitterion ⇌ diphosphate(3-) + S-adenosyl-L-methionine + phosphate in the intracellular. ATP:L-methionine S-adenosyltransferase (EC 2.5.1.6), encoded by HY04AAS1_0161 or HY04AAS1_0745 or MetaCyc_GH30_172_MONOMER or MetaCyc_GH30_772_MONOMER.
- H(+) + S-adenosyl-L-homocysteine + L-methionine zwitterion ⇌ homocysteine zwitterion + S-adenosyl-L-methionine in the intracellular. S-Adenosyl-L-methionine:L-homocysteine S-methyltransferase (EC 2.1.1.-, 2.1.1.10), encoded by HY04AAS1_1502.
- S-adenosyl-L-homocysteine + H2O ⇌ homocysteine zwitterion + adenosine in the intracellular. S-Adenosyl-L-homocysteine hydrolase (EC 3.3.1.1), encoded by HY04AAS1_0524 or MetaCyc_GH30_542_MONOMER.
- L-methionine zwitterion + (6S)-5,6,7,8-tetrahydrofolate ⇌ homocysteine zwitterion + 5-methyltetrahydrofolate(2-) in the intracellular. 5-Methyltetrahydrofolate:L-homocysteine S-methyltransferase (EC 2.1.1.13, 2.1.1.14), encoded by HY04AAS1_1502.
- homocysteine zwitterion + betaine ⇌ N,N-dimethylglycine zwitterion + L-methionine zwitterion in the intracellular. Trimethylaminoacetate:L-homosysteine S-methyltransferase (EC 2.1.1.5), encoded by HY04AAS1_1502.
- homocysteine zwitterion + (S)-4,5-dihydroxypentane-2,3-dione ⇌ S-(5-deoxy-D-ribos-5-yl)-L-homocysteine zwitterion in the intracellular. S-(5-deoxy-D-ribos-5-yl)-L-homocysteine homocysteine-lyase [(4S)-4,5-dihydroxypentan-2,3-dione-forming] (EC 4.4.1.21), no gene assigned.
- adenine + S-(5-deoxy-D-ribos-5-yl)-L-homocysteine zwitterion ⇌ S-adenosyl-L-homocysteine + H2O in the intracellular. S-Adenosyl-L-homocysteine homocysteinylribohydrolase (EC 3.2.2.9), no gene assigned.
- 2-oxoglutarate + L-cysteate(1-) ⇌ 3-sulfonatopyruvate(2-) + L-glutamate in the intracellular. L-cysteate:2-oxoglutarate aminotransferase (EC 2.6.1.1), encoded by HY04AAS1_0429.
- 2-oxoglutarate + 3-sulfino-L-alanine ⇌ 3-sulfinyl-pyruvate + L-glutamate in the intracellular. 3-sulfino-L-alanine:2-oxoglutarate aminotransferase (EC 2.6.1.-, 2.6.1.1), encoded by HY04AAS1_0429.
- 2-oxoglutarate + L-cysteine zwitterion ⇌ 3-mercaptopyruvate + L-glutamate in the intracellular. L-Cysteine:2-oxoglutarate aminotransferase (EC 2.6.1.1, 2.6.1.3), encoded by HY04AAS1_0429.
- 2-oxoglutarate + L-cysteine zwitterion ⇌ 3-mercaptopyruvate + glutamate(1-) in the intracellular. L-cysteine:2-oxoglutarate aminotransferase (EC 2.6.1.1), encoded by HY04AAS1_0429.
- H2O + L-cystathionine dizwitterion ⇌ NH4(+) + 2-oxobutanoate + L-cysteine zwitterion in the intracellular. L-cystathionine cysteine-lyase (deaminating; 2-oxobutanoate-forming) (EC 4.4.1.1), encoded by MetaCyc_GH30_243_MONOMER.

Genes: HY04AAS1_0787, MetaCyc_GH30_814_MONOMER, HY04AAS1_0410, MetaCyc_GH30_426_MONOMER, HY04AAS1_1413, MetaCyc_GH30_1460_MONOMER, HY04AAS1_1513, HY04AAS1_1514, MetaCyc_GH30_1567_MONOMER, HY04AAS1_0595, MetaCyc_GH30_613_MONOMER, HY04AAS1_0134, HY04AAS1_0886, MetaCyc_GH30_920_MONOMER, HY04AAS1_0079, MetaCyc_GH30_84_MONOMER, HY04AAS1_1502, MetaCyc_GH30_1555_MONOMER, HY04AAS1_0161, HY04AAS1_0745, MetaCyc_GH30_172_MONOMER, MetaCyc_GH30_772_MONOMER, HY04AAS1_0524, MetaCyc_GH30_542_MONOMER, HY04AAS1_1512, MetaCyc_GH30_37_MONOMER, MetaCyc_GH30_1565_MONOMER, HY04AAS1_0231, MetaCyc_GH30_243_MONOMER, HY04AAS1_0429

Subsystem: Cysteine and methionine metabolism